One subsystem of Path2Models BMID000000142699, a genome-scale metabolic model of Helicobacter pylori Shi112: 12 reactions and 8 genes.
The model assigns no subsystems; reactions are grouped by the KEGG pathway of their KEGG reaction, so a group may be only a fragment of its pathway. Arrows are two-way because the pipeline did not curate directions.

reaction | equation | compartment | EC | gene rule | PMID
D-fructose-1,6-bisphosphate D-glyceraldehyde-3-phosphate-lyase (glycerone-phosphate-forming) | D-fructofuranose 1,6-bisphosphate(4-) <-> D-glyceraldehyde 3-phosphate + glycerone phosphate | intracellular | 4.1.2.13 | HPSH112_00860 | -
D-glyceraldehyde-3-phosphate aldose-ketose-isomerase | glycerone phosphate <-> D-glyceraldehyde 3-phosphate | intracellular | 5.3.1.1 | HPSH112_00955 | -
D-Fructose 1-phosphate D-glyceraldehyde-3-phosphate-lyase | D-glyceraldehyde + glycerone phosphate <-> D-fructofuranose 1-phosphate(2-) | intracellular | 4.1.2.13 | HPSH112_00860 | -
L-Fuculose-1-phosphate lactaldehyde-lyase | (S)-lactaldehyde + glycerone phosphate <-> L-fuculose 1-phosphate(2-) | intracellular | 4.1.2.17 | HPSH112_00545 | -
D-Fructose-1,6-bisphosphate 1-phosphohydrolase | H2O + D-fructofuranose 1,6-bisphosphate(4-) <-> beta-D-fructofuranose 6-phosphate(2-) + phosphate | intracellular | 3.1.3.11 | HPSH112_07860 | -
ATP:D-fructose-6-phosphate 1-phosphotransferase | H(+) + D-fructofuranose 1,6-bisphosphate(4-) + ADP <-> ATP + beta-D-fructofuranose 6-phosphate(2-) | intracellular | 2.7.1.11 | HPSH112_07860 | -
diphosphate:D-fructose-6-phosphate 1-phosphotransferase | H(+) + D-fructofuranose 1,6-bisphosphate(4-) + phosphate <-> diphosphate(3-) + beta-D-fructofuranose 6-phosphate(2-) | intracellular | 2.7.1.90 | HPSH112_07860 | -
GTP:alpha-D-mannose-1-phosphate guanylyltransferase | H(+) + GTP + alpha-D-mannose 1-phosphate(2-) <-> diphosphate(3-) + GDP-alpha-D-mannose | intracellular | 2.7.7.13 | HPSH112_00200 | -
GDP-mannose 4,6-hydro-lyase (GDP-4-dehydro-6-deoxy-D-mannose-forming) | H2O + GDP-4-dehydro-6-deoxy-alpha-D-mannose(2-) <-> GDP-alpha-D-mannose | intracellular | 4.2.1.47 | HPSH112_00205 | -
GDP:D-mannose-1-phosphate guanylyltransferase | H(+) + GDP-alpha-D-mannose + phosphate <-> H(+) + GDP(2-) + alpha-D-mannose 1-phosphate(2-) | intracellular | 2.7.7.22 | HPSH112_00200 | -
D-mannose 6-phosphate 1,6-phosphomutase | alpha-D-mannose 1-phosphate(2-) <-> D-mannopyranose 6-phosphate(2-) | intracellular | 5.4.2.8 | HPSH112_06380 | -
GDP-L-fucose:NADP+ 4-oxidoreductase (3,5-epimerizing) | H(+) + GDP-4-dehydro-6-deoxy-alpha-D-mannose(2-) + NADPH <-> GDP-beta-L-fucose(2-) + NADP(+) | intracellular | 1.1.1.271 | HPSH112_00210 | -

Genes: HPSH112_00860, HPSH112_00955, HPSH112_07860, HPSH112_06380, HPSH112_00210, HPSH112_00205, HPSH112_00200, HPSH112_00545

Subsystem: Fructose and mannose metabolism